Results_151006_Anaerobic_0.25_iMM904_NADcorrected_1127_FTHFLm (tlawrence3/Tasmanian-Devil): genome-scale metabolic model of Saccharomyces cerevisiae S288C
File Results_151006_Anaerobic_0.25_iMM904_NADcorrected_1127_FTHFLm.mat in the GitHub repository tlawrence3/Tasmanian-Devil.
iMM904_NADcorrected_1127_FTHFLm

The model has 665 reactions, 619 metabolites and 413 genes. Metabolites by compartment: cytosol 348, mitochondrion 124, extracellular space 103, peroxisome 18, endoplasmic reticulum 13, vacuole 8, nucleus 5.
The model file names no subsystems; reactions are grouped by the subsystem or pathway that their identifiers have in BiGG, VMH, KEGG or MetaCyc, so a group may be only a fragment of its pathway.

Subsystems (reactions, genes):
- Transport, extracellular: 83, 44
- Transport, Mitochondrial: 73, 10
- Exchange and demand reactions: 68, 0
- Nucleotide Salvage Pathway: 59, 17
- Alternate Carbon Metabolism: 17, 32
- Purine and Pyrimidine Biosynthesis: 17, 21
- Complex Alcohol Metabolism: 16, 14
- Transport, Peroxisomal: 15, 0
- Tyrosine, Tryptophan, and Phenylalanine Metabolism: 14, 14
- Sterol Metabolism: 14, 11
- Cofactor and Prosthetic Group Biosynthesis: 14, 2
- Reactions with no subsystem: 13, 17
- Citric Acid Cycle: 13, 21
- Glycolysis / Gluconeogenesis: 13, 28
- Valine, leucine, and isoleucine metabolism: 12, 8
- Pyruvate metabolism: 12, 17
- Pentose phosphate pathway: 12, 17
- Arginine and proline metabolism: 11, 7
- Transport: 11, 10
- Transport, Endoplasmic Reticular: 10, 0
- Threonine and Lysine Metabolism: 10, 8
- Phospholipid Biosynthesis: 9, 8
- Histidine metabolism: 9, 11
- Folate Metabolism: 9, 5
- Methionine Metabolism: 8, 8
- Oxidative Phosphorylation: 7, 54
- Transport, Vacuolar: 7, 0
- Ubiquinone Biosynthesis: 5, 0
- Thiamine metabolism: 5, 0
- Transport, Nuclear: 5, 0
- Glycine and Serine Metabolism: 5, 6
- Glutamate metabolism: 5, 3
- Cysteine Metabolism: 4, 7
- Alanine and Aspartate Metabolism: 4, 6
- Sterol Biosynthesis: 4, 5
- Fatty acid activation: 4, 3
- Fatty Acid Metabolism: 4, 4
- Fatty acid elongation: 4, 4
- Cholesterol metabolism: 4, 4
- Starch and sucrose metabolism: 3, 10
- Tryptophan metabolism: 3, 3
- Glycine, serine and threonine metabolism: 3, 5
- Phospholipid Metabolism: 3, 4
- Quinone Biosynthesis: 2, 0
- Heme Biosynthesis: 2, 0
- Urea cycle/amino group metabolism: 2, 1
- Nucleotides: 2, 2
- Glycine, serine, alanine, and threonine metabolism: 2, 2
- Butanoate metabolism: 2, 1
- Fatty acid biosynthesis: 2, 3
- Galactose metabolism: 2, 3
- Purine synthesis: 2, 2
- NAD Biosynthesis: 2, 3
- Propanoate metabolism: 1, 0
- Transport of unknown mechanism: 1, 0
- Other Amino Acid Metabolism: 1, 0
- Lysine metabolism: 1, 0
- IMP Biosynthesis: 1, 1
- Asparagine metabolism: 1, 4
- Biomass and maintenance functions: 1, 0
- Steroid biosynthesis: 1, 1
- Pyrimidine metabolism: 1, 1
- Fatty Acid Degradation: 1, 3
- Glycerophospholipid metabolism: 1, 1
- Glycerolipid metabolism: 1, 1
- Proline Metabolism: 1, 0
- Terpenoid backbone biosynthesis: 1, 0
- GlycolysisGluconeogenesis: 1, 1
- Glutathione metabolism: 1, 5
- --: 1, 0
- Methylglyoxal Metabolism: 1, 0
- Purine metabolism: 1, 1
- TCA cycle: 1, 2
- Anaplerotic Reactions: 1, 1
- Aromatic Compounds Degradation, Phenylacetyl CoA Catabolom: 1, 4
- D-Alanine metabolism: 1, 0
- Methionine and cysteine metabolism: 1, 0